# Microbial metabolism in diverse environments - Oenanthe melanoleuca (Eastern black-eared wheatear)
KEGG pathway oma01120
Organism: Oenanthe melanoleuca (Eastern black-eared wheatear) (Eukaryotes > Animals > Birds > Passeriformes)
The steps and any description are KEGG's general ones. This genome's genes are matched to them by orthology.
Class: Pathway map

[Pentose phosphate pathway (Pentose phosphate cycle) (module M00004, complete in this genome)]
1) beta-D-Glucose 6-phosphate <=> D-Glucono-1,5-lactone 6-phosphate. beta-D-Glucose 6-phosphate + NADP+ <=> D-Glucono-1,5-lactone 6-phosphate + NADPH + H+ (R02736, EC 1.1.1.363, 1.1.1.49). Catalysed by glucose-6-phosphate 1-dehydrogenase: G6PD (130266112). Alternatively: beta-D-Glucose 6-phosphate + NAD+ <=> D-Glucono-1,5-lactone 6-phosphate + NADH + H+ (R10907, EC 1.1.1.363). Catalysed by glucose-6-phosphate 1-dehydrogenase: G6PD.
2) D-Glucono-1,5-lactone 6-phosphate <=> 6-Phospho-D-gluconate. D-Glucono-1,5-lactone 6-phosphate + H2O <=> 6-Phospho-D-gluconate (R02035, EC 3.1.1.31). Catalysed by 6-phosphogluconolactonase: PGLS (130263059).
3) 6-Phospho-D-gluconate <=> D-Ribulose 5-phosphate. 6-Phospho-D-gluconate + NADP+ <=> D-Ribulose 5-phosphate + CO2 + NADPH + H+ (R01528, EC 1.1.1.44). Catalysed by 6-phosphogluconate dehydrogenase: PGD (130261708). Alternatively: 6-Phospho-D-gluconate + NAD+ <=> D-Ribulose 5-phosphate + CO2 + NADH + H+ (R10221, EC 1.1.1.343). Catalysed by 6-phosphogluconate dehydrogenase: PGD.
4) D-Ribulose 5-phosphate <=> D-Xylulose 5-phosphate (R01529, EC 5.1.3.1). Catalysed by ribulose-phosphate 3-epimerase: RPE (130255348).
5) From the product of step 3: D-Ribulose 5-phosphate <=> D-Ribose 5-phosphate. D-Ribose 5-phosphate <=> D-Ribulose 5-phosphate (R01056, EC 5.3.1.6). Catalysed by ribose 5-phosphate isomerase A: RPIA (130252339).
6) D-Ribose 5-phosphate + D-Xylulose 5-phosphate <=> Sedoheptulose 7-phosphate + D-Glyceraldehyde 3-phosphate. Sedoheptulose 7-phosphate + D-Glyceraldehyde 3-phosphate <=> D-Ribose 5-phosphate + D-Xylulose 5-phosphate (R01641, EC 2.2.1.1). Catalysed by transketolase: TKT (130258484).
7) Sedoheptulose 7-phosphate + D-Glyceraldehyde 3-phosphate <=> D-Erythrose 4-phosphate + D-Fructose 6-phosphate (R08575, EC 2.2.1.2). Catalysed by transaldolase: TALDO1 (130254539).
8) D-Erythrose 4-phosphate + D-Xylulose 5-phosphate <=> D-Fructose 6-phosphate + D-Glyceraldehyde 3-phosphate. D-Fructose 6-phosphate + D-Glyceraldehyde 3-phosphate <=> D-Erythrose 4-phosphate + D-Xylulose 5-phosphate (R01067, EC 2.2.1.1). Catalysed by transketolase: TKT.
9) D-Fructose 6-phosphate <=> alpha-D-Glucose 6-phosphate. alpha-D-Glucose 6-phosphate <=> D-Fructose 6-phosphate (R13199, EC 5.3.1.9). Catalysed by glucose-6-phosphate isomerase: GPI (130257831).
10) alpha-D-Glucose 6-phosphate <=> beta-D-Glucose 6-phosphate (R02739, EC 5.3.1.9). Catalysed by glucose-6-phosphate isomerase: GPI.

[Reductive pentose phosphate cycle (Calvin cycle) (module M00165, partly present)]
1) CO2 + D-Ribulose 1,5-bisphosphate <=> 3-Phospho-D-glycerate. Reaction R00024. No gene is listed for this step.
2) 3-Phospho-D-glycerate <=> 3-Phospho-D-glyceroyl phosphate. ATP + 3-Phospho-D-glycerate <=> ADP + 3-Phospho-D-glyceroyl phosphate (R01512, EC 2.7.2.3). Catalysed by phosphoglycerate kinase: PGK1 (130252983).
3) 3-Phospho-D-glyceroyl phosphate <=> D-Glyceraldehyde 3-phosphate. D-Glyceraldehyde 3-phosphate + Orthophosphate + NAD+ <=> 3-Phospho-D-glyceroyl phosphate + NADH + H+ (R01061, EC 1.2.1.12). Catalysed by glyceraldehyde 3-phosphate dehydrogenase (phosphorylating): GAPDH (130267118).
4) D-Glyceraldehyde 3-phosphate <=> Glycerone phosphate (R01015, EC 5.3.1.1). Catalysed by triosephosphate isomerase (TIM): TPI1 (130249208).
5) D-Glyceraldehyde 3-phosphate + Glycerone phosphate <=> D-Fructose 1,6-bisphosphate. D-Fructose 1,6-bisphosphate <=> Glycerone phosphate + D-Glyceraldehyde 3-phosphate (R01068, EC 4.1.2.13). Catalysed by fructose-bisphosphate aldolase, class I: ALDOC (130261004), 130265593.
6) D-Fructose 1,6-bisphosphate <=> D-Fructose 6-phosphate. D-Fructose 1,6-bisphosphate + H2O <=> D-Fructose 6-phosphate + Orthophosphate (R00762, EC 3.1.3.11). Catalysed by fructose-1,6-bisphosphatase I: 130265281, 130265282.
7) D-Fructose 6-phosphate + D-Glyceraldehyde 3-phosphate <=> D-Erythrose 4-phosphate + D-Xylulose 5-phosphate. Reaction R01067 (TKT), as in step 8 of module M00004.
8) D-Erythrose 4-phosphate + Glycerone phosphate <=> Sedoheptulose 1,7-bisphosphate. Sedoheptulose 1,7-bisphosphate <=> Glycerone phosphate + D-Erythrose 4-phosphate (R01829, EC 4.1.2.13). Catalysed by fructose-bisphosphate aldolase, class I: ALDOC, 130265593.
9) From the product of step 7: D-Erythrose 4-phosphate + D-Fructose 6-phosphate <=> Sedoheptulose 7-phosphate + D-Glyceraldehyde 3-phosphate. Reaction R08575 (TALDO1), as in step 7 of module M00004.
10) From the product of step 8: Sedoheptulose 1,7-bisphosphate <=> Sedoheptulose 7-phosphate. Reaction R01845. No gene is listed for this step.
11) Sedoheptulose 7-phosphate + D-Glyceraldehyde 3-phosphate <=> D-Ribose 5-phosphate + D-Xylulose 5-phosphate. Reaction R01641 (TKT), as in step 6 of module M00004.
12) D-Ribose 5-phosphate <=> D-Ribulose 5-phosphate. Reaction R01056 (RPIA), as in step 5 of module M00004.
13) From the product of step 11: D-Xylulose 5-phosphate <=> D-Ribulose 5-phosphate. Reaction R01529 (RPE), as in step 4 of module M00004.
14) D-Ribulose 5-phosphate <=> D-Ribulose 1,5-bisphosphate. Reaction R01523. No gene is listed for this step.

[Further reactions]
* Acetyl-CoA <=> Malonyl-CoA. ATP + Acetyl-CoA + HCO3- <=> ADP + Orthophosphate + Malonyl-CoA (R00742, EC 6.4.1.2). Catalysed by acetyl-CoA carboxylase / biotin carboxylase 2: ACACB (130259538); acetyl-CoA carboxylase / biotin carboxylase 1: ACACA (130261081).
* 3-Hydroxypropionyl-CoA <=> Propenoyl-CoA. 3-Hydroxypropionyl-CoA <=> Propenoyl-CoA + H2O (R03045, EC 4.2.1.17). Catalysed by enoyl-CoA hydratase: ECHS1 (130255158); enoyl-CoA hydratase / 3-hydroxyacyl-CoA dehydrogenase / 3,2-trans-enoyl-CoA isomerase: EHHADH (130256565); enoyl-CoA hydratase / long-chain 3-hydroxyacyl-CoA dehydrogenase: HADHA (130251910).
* Propanoyl-CoA <=> (S)-Methylmalonyl-CoA. ATP + Propanoyl-CoA + HCO3- <=> ADP + Orthophosphate + (S)-Methylmalonyl-CoA (R01859, EC 6.4.1.3). Catalysed by propionyl-CoA carboxylase alpha subunit: PCCA (130256384); propionyl-CoA carboxylase beta subunit: PCCB (130256992).
* (S)-Methylmalonyl-CoA <=> (R)-Methylmalonyl-CoA. (R)-Methylmalonyl-CoA <=> (S)-Methylmalonyl-CoA (R02765, EC 5.1.99.1). Catalysed by methylmalonyl-CoA/ethylmalonyl-CoA epimerase: MCEE (130257571).
* (R)-Methylmalonyl-CoA <=> Succinyl-CoA (R00833, EC 5.4.99.2). Catalysed by methylmalonyl-CoA mutase: MMUT (130251546).
* Succinate <=> Fumarate. Quinone + Succinate <=> Hydroquinone + Fumarate (R02164, EC 1.3.5.1). Catalysed by succinate dehydrogenase (ubiquinone) flavoprotein subunit: SDHA (130248829); succinate dehydrogenase (ubiquinone) iron-sulfur subunit: SDHB (130261550); succinate dehydrogenase (ubiquinone) membrane anchor subunit: SDHD (130262484).
* Fumarate <=> (S)-Malate. (S)-Malate <=> Fumarate + H2O (R01082, EC 4.2.1.2). Catalysed by fumarate hydratase, class II: FH (130248831).
* Crotonoyl-CoA <=> (S)-3-Hydroxybutanoyl-CoA. (S)-3-Hydroxybutanoyl-CoA <=> Crotonoyl-CoA + H2O (R03026, EC 4.2.1.17). Catalysed by enoyl-CoA hydratase: ECHS1; enoyl-CoA hydratase / 3-hydroxyacyl-CoA dehydrogenase / 3,2-trans-enoyl-CoA isomerase: EHHADH; enoyl-CoA hydratase / long-chain 3-hydroxyacyl-CoA dehydrogenase: HADHA.
* (S)-3-Hydroxybutanoyl-CoA <=> Acetoacetyl-CoA. (S)-3-Hydroxybutanoyl-CoA + NAD+ <=> Acetoacetyl-CoA + NADH + H+ (R01975, EC 1.1.1.35). Catalysed by 3-hydroxyacyl-CoA dehydrogenase: HADH (130252145); enoyl-CoA hydratase / 3-hydroxyacyl-CoA dehydrogenase / 3,2-trans-enoyl-CoA isomerase: EHHADH.
* Acetoacetyl-CoA <=> Acetyl-CoA. 2 Acetyl-CoA <=> CoA + Acetoacetyl-CoA (R00238, EC 2.3.1.9). Catalysed by acetyl-CoA C-acetyltransferase: ACAT2 (130251176), ACAT1 (130253671).
* Pyruvate <=> Oxaloacetate. ATP + Pyruvate + HCO3- <=> ADP + Orthophosphate + Oxaloacetate (R00344, EC 6.4.1.1). Catalysed by pyruvate carboxylase: PC (130262919).
* Oxaloacetate <=> (S)-Malate. (S)-Malate + NAD+ <=> Oxaloacetate + NADH + H+ (R00342, EC 1.1.1.37). Catalysed by malate dehydrogenase: MDH1 (130251867); malate dehydrogenase: MDH2 (130261041).
* 2-Oxoglutarate <=> Isocitrate. Isocitrate + NADP+ <=> 2-Oxoglutarate + CO2 + NADPH + H+ (R00267, EC 1.1.1.42). Catalysed by isocitrate dehydrogenase: IDH1 (130255584), IDH2 (130257327).
* Isocitrate <=> cis-Aconitate. Isocitrate <=> cis-Aconitate + H2O (R01900, EC 4.2.1.3). Catalysed by aconitate hydratase: ACO2 (130265075), ACO1 (130265552).
* cis-Aconitate <=> Citrate. Citrate <=> cis-Aconitate + H2O (R01325, EC 4.2.1.3). Catalysed by aconitate hydratase: ACO2, ACO1.
* Citrate <=> Acetyl-CoA. ATP + Citrate + CoA <=> ADP + Orthophosphate + Acetyl-CoA + Oxaloacetate (R00352, EC 2.3.3.8). Catalysed by ATP citrate (pro-S)-lyase: ACLY (130263952).
* (2S)-Ethylmalonyl-CoA <=> (2R)-Ethylmalonyl-CoA (R09979, EC 5.1.99.1). Catalysed by methylmalonyl-CoA/ethylmalonyl-CoA epimerase: MCEE.
* Oxaloacetate + Acetyl-CoA <=> Citrate. Citrate + CoA <=> Acetyl-CoA + H2O + Oxaloacetate (R00351, EC 2.3.3.1). Catalysed by citrate synthase: CS (130265699).
* Isocitrate <=> Oxalosuccinate. Isocitrate + NADP+ <=> Oxalosuccinate + NADPH + H+ (R01899, EC 1.1.1.42). Catalysed by isocitrate dehydrogenase: IDH1, IDH2.
* Oxalosuccinate <=> 2-Oxoglutarate. Oxalosuccinate <=> 2-Oxoglutarate + CO2 (R00268, EC 1.1.1.42). Catalysed by isocitrate dehydrogenase: IDH1, IDH2.
* 2-Oxoglutarate <=> L-Glutamate. L-Glutamate + NADP+ + H2O <=> 2-Oxoglutarate + Ammonia + NADPH + H+ (R00248, EC 1.4.1.3). Catalysed by glutamate dehydrogenase (NAD(P)+): 130266849.
* Glutaryl-CoA <=> Crotonoyl-CoA. Glutaryl-CoA + Electron-transferring flavoprotein <=> Crotonoyl-CoA + Reduced electron-transferring flavoprotein + CO2 (R02488, EC 1.3.8.6). Catalysed by glutaryl-CoA dehydrogenase: GCDH (130262778).
* L-2-Aminoadipate <=> 2-Oxoadipate. L-2-Aminoadipate + 2-Oxoglutarate <=> 2-Oxoadipate + L-Glutamate (R01939, EC 2.6.1.39). Catalysed by kynurenine/2-aminoadipate aminotransferase: AADAT (130252177).
* Glycine <=> L-Serine. 5,10-Methylenetetrahydrofolate + Glycine + H2O <=> Tetrahydrofolate + L-Serine (R00945, EC 2.1.2.1). Catalysed by glycine hydroxymethyltransferase: SHMT1 (130259261), SHMT2 (130265693).
* L-Serine <=> Hydroxypyruvate. L-Serine + Glyoxylate <=> Hydroxypyruvate + Glycine (R00588, EC 2.6.1.45). Catalysed by alanine-glyoxylate transaminase / serine-glyoxylate transaminase / serine-pyruvate transaminase: AGXT (130256797).
* Hydroxypyruvate <=> D-Glycerate. D-Glycerate + NAD+ <=> Hydroxypyruvate + NADH + H+ (R01388, EC 1.1.1.81). Catalysed by glyoxylate/hydroxypyruvate reductase: GRHPR (130264786).
* D-Glycerate <=> 2-Phospho-D-glycerate. D-Glycerate + ATP <=> 2-Phospho-D-glycerate + ADP (R08572, EC 2.7.1.165). Catalysed by glycerate 2-kinase: GLYCTK (130258283).
* 2-Phospho-D-glycerate <=> Phosphoenolpyruvate. 2-Phospho-D-glycerate <=> Phosphoenolpyruvate + H2O (R00658, EC 4.2.1.11). Catalysed by enolase 1/2/3: ENO2 (130248517), ENO1 (130261673).
* 5-Carboxy-2-pentenoyl-CoA <=> (3S)-3-Hydroxyadipyl-CoA. 5-Carboxy-2-pentenoyl-CoA + H2O <=> (3S)-3-Hydroxyadipyl-CoA (R06942, EC 4.2.1.17). Catalysed by enoyl-CoA hydratase: ECHS1; enoyl-CoA hydratase / 3-hydroxyacyl-CoA dehydrogenase / 3,2-trans-enoyl-CoA isomerase: EHHADH; enoyl-CoA hydratase / long-chain 3-hydroxyacyl-CoA dehydrogenase: HADHA.
* (3S)-3-Hydroxyadipyl-CoA <=> 3-Oxoadipyl-CoA. (3S)-3-Hydroxyadipyl-CoA + NAD+ <=> 3-Oxoadipyl-CoA + NADH + H+ (R06941, EC 1.1.1.35). Catalysed by 3-hydroxyacyl-CoA dehydrogenase: HADH; enoyl-CoA hydratase / 3-hydroxyacyl-CoA dehydrogenase / 3,2-trans-enoyl-CoA isomerase: EHHADH.
* Oxaloacetate <=> L-Aspartate. L-Aspartate + 2-Oxoglutarate <=> Oxaloacetate + L-Glutamate (R00355, EC 2.6.1.1). Catalysed by aspartate aminotransferase, cytoplasmic: GOT1 (130254955); aspartate aminotransferase, mitochondrial: GOT2 (130257631).
* Pyruvate <=> L-Alanine. L-Alanine + 2-Oxoglutarate <=> Pyruvate + L-Glutamate (R00258, EC 2.6.1.2). Catalysed by alanine transaminase: GPT2 (130257729), GPT (130266288), 130266297.
* Acetate <=> Acetyl-CoA. ATP + Acetate + CoA <=> AMP + Diphosphate + Acetyl-CoA (R00235, EC 6.2.1.1). Catalysed by acetyl-CoA synthetase: ACSS1 (130251147), 130254038, ACSS2 (130261185).
* Formate + Tetrahydrofolate <=> 10-Formyltetrahydrofolate. Tetrahydrofolate + Formate + ATP <=> ADP + Orthophosphate + 10-Formyltetrahydrofolate (R00943, EC 6.3.4.3). Catalysed by methylenetetrahydrofolate dehydrogenase (NADP+) / methenyltetrahydrofolate cyclohydrolase / formyltetrahydrofolate synthetase: MTHFD1 (130253649).
* 10-Formyltetrahydrofolate <=> 5,10-Methenyltetrahydrofolate. 5,10-Methenyltetrahydrofolate + H2O <=> 10-Formyltetrahydrofolate + H+ (R01655, EC 3.5.4.9). Catalysed by methylenetetrahydrofolate dehydrogenase (NADP+) / methenyltetrahydrofolate cyclohydrolase / formyltetrahydrofolate synthetase: MTHFD1.
* 5,10-Methenyltetrahydrofolate <=> 5,10-Methylenetetrahydrofolate. 5,10-Methylenetetrahydrofolate + NADP+ <=> 5,10-Methenyltetrahydrofolate + NADPH (R01220, EC 1.5.1.5). Catalysed by methylenetetrahydrofolate dehydrogenase (NADP+) / methenyltetrahydrofolate cyclohydrolase / formyltetrahydrofolate synthetase: MTHFD1.
* (2R)-3-Sulfolactate <=> 3-Sulfopyruvate. (2R)-3-Sulfolactate + NAD+ <=> 3-Sulfopyruvate + NADH + H+ (R07136, EC 1.1.1.37). Catalysed by malate dehydrogenase: MDH1; malate dehydrogenase: MDH2.
* 3-Oxopropanoate <=> Acetyl-CoA. 3-Oxopropanoate + CoA + NAD+ <=> Acetyl-CoA + CO2 + NADH + H+ (R00705, EC 1.2.1.18, 1.2.1.27). Catalysed by malonate-semialdehyde dehydrogenase (acetylating) / methylmalonate-semialdehyde dehydrogenase: ALDH6A1 (130254127).
* 3-Oxopropanoate <=> Acetyl-CoA. 3-Oxopropanoate + CoA + NADP+ <=> Acetyl-CoA + CO2 + NADPH + H+ (R00706, EC 1.2.1.18). Catalysed by malonate-semialdehyde dehydrogenase (acetylating) / methylmalonate-semialdehyde dehydrogenase: ALDH6A1.
* Glycerone <=> Glycerone phosphate. ATP + Glycerone <=> ADP + Glycerone phosphate (R01011, EC 2.7.1.29). Catalysed by triose/dihydroxyacetone kinase / FAD-AMP lyase (cyclizing): TKFC (130253993).
* D-Fructose 6-phosphate <=> D-Fructose 1,6-bisphosphate. ATP + D-Fructose 6-phosphate <=> ADP + D-Fructose 1,6-bisphosphate (R00756, EC 2.7.1.11). Catalysed by 6-phosphofructokinase 1: PFKP (130250398), PFKL (130257025), PFKM (130265669).
* (S)-Malate <=> Pyruvate + CO2. (S)-Malate + NADP+ <=> Pyruvate + CO2 + NADPH + H+ (R00216, EC 1.1.1.40). Catalysed by malate dehydrogenase (oxaloacetate-decarboxylating)(NADP+): ME1 (130251675), ME3 (130256061).
* Sulfate <=> Adenylyl sulfate. ATP + Sulfate <=> Diphosphate + Adenylyl sulfate (R00529, EC 2.7.7.4). Catalysed by 3'-phosphoadenosine 5'-phosphosulfate synthase: PAPSS1 (130252280), PAPSS2 (130255139).
* Adenylyl sulfate <=> 3'-Phosphoadenylyl sulfate. ATP + Adenylyl sulfate <=> ADP + 3'-Phosphoadenylyl sulfate (R00509, EC 2.7.1.25). Catalysed by 3'-phosphoadenosine 5'-phosphosulfate synthase: PAPSS1, PAPSS2.
* Acetaldehyde <=> Acetate. Acetaldehyde + NAD+ + H2O <=> Acetate + NADH + H+ (R00710, EC 1.2.1.3). Catalysed by aldehyde dehydrogenase (NAD+): ALDH2 (130259905), 130260329, 130260800, 130260801; aldehyde dehydrogenase family 9 member A1: ALDH9A1 (130256170); aldehyde dehydrogenase family 7 member A1: ALDH7A1 (130265522).
* Acetaldehyde <=> Acetate. Acetaldehyde + NADP+ + H2O <=> Acetate + NADPH + H+ (R00711, EC 1.2.1.5). Catalysed by aldehyde dehydrogenase (NAD(P)+): 130254514, 130254515.
* Ethylene oxide <=> Ethylene glycol. Ethylene oxide + H2O <=> Ethylene glycol (R05842, EC 3.3.2.10). Catalysed by soluble epoxide hydrolase / lipid-phosphate phosphatase: EPHX2 (130266540).
* Glycolate <=> Glyoxylate. Glycolate + NADP+ <=> Glyoxylate + NADPH + H+ (R00465, EC 1.1.1.79). Catalysed by glyoxylate/hydroxypyruvate reductase: GRHPR.
* Glycolate <=> Glyoxylate. Glycolate + Oxygen <=> Glyoxylate + Hydrogen peroxide (R00475, EC 1.1.3.15). Catalysed by (S)-2-hydroxy-acid oxidase: HAO1 (130251490), HAO2 (130265022).
* Succinate <=> Succinyl-CoA. ITP + Succinate + CoA <=> IDP + Orthophosphate + Succinyl-CoA (R00727, EC 6.2.1.4). Catalysed by succinyl-CoA synthetase alpha subunit: SUCLG1 (130252893); succinyl-CoA synthetase beta subunit: SUCLG2 (130258310), SUCLA2 (130258601).
* Fumarate + Acetoacetate <=> 4-Fumarylacetoacetate. Acetoacetate + Fumarate <=> 4-Fumarylacetoacetate + H2O (R01364, EC 3.7.1.2). Catalysed by fumarylacetoacetase: FAH (130257377).
* Pyruvate <=> Phosphoenolpyruvate. ATP + Pyruvate <=> ADP + Phosphoenolpyruvate (R00200, EC 2.7.1.40). Catalysed by pyruvate kinase: PKM (130257224).
* Pyruvate <=> Acetyl-CoA. Pyruvate + CoA + NAD+ <=> Acetyl-CoA + CO2 + NADH + H+ (R00209, EC 1.2.1.104). Catalysed by pyruvate dehydrogenase E1 component subunit alpha: PDHA1 (130258084); pyruvate dehydrogenase E1 component subunit beta: PDHB (130258434); dihydrolipoyl dehydrogenase: DLD (130263377); pyruvate dehydrogenase E2 component (dihydrolipoyllysine-residue acetyltransferase): DLAT (130262485).
* Succinate semialdehyde <=> Succinate. Succinate semialdehyde + NAD+ + H2O <=> Succinate + NADH + H+ (R00713, EC 1.2.1.24). Catalysed by succinate-semialdehyde dehydrogenase: ALDH5A1 (130249797).
* Oxaloacetate <=> Phosphoenolpyruvate. GTP + Oxaloacetate <=> GDP + Phosphoenolpyruvate + CO2 (R00431, EC 4.1.1.32). Catalysed by phosphoenolpyruvate carboxykinase (GTP): PCK1 (130261268).
* Oxaloacetate <=> Phosphoenolpyruvate. ITP + Oxaloacetate <=> IDP + Phosphoenolpyruvate + CO2 (R00726, EC 4.1.1.32). Catalysed by phosphoenolpyruvate carboxykinase (GTP): PCK1.
* L-Glutamate <=> 2-Oxoglutarate. L-Glutamate + NAD+ + H2O <=> 2-Oxoglutarate + Ammonia + NADH + H+ (R00243, EC 1.4.1.3). Catalysed by glutamate dehydrogenase (NAD(P)+): 130266849.
* 2-Oxoglutarate <=> Succinyl-CoA. 2-Oxoglutarate + CoA + NAD+ <=> Succinyl-CoA + CO2 + NADH + H+ (R08549, EC 1.2.1.105). Catalysed by 2-oxoglutarate dehydrogenase E1 component: OGDHL (130255048), OGDH (130261955); dihydrolipoyl dehydrogenase: DLD; 2-oxoglutarate dehydrogenase E2 component (dihydrolipoamide succinyltransferase): DLST (130254164).
* L-Glutamate <=> 4-Aminobutanoate. L-Glutamate <=> 4-Aminobutanoate + CO2 (R00261, EC 4.1.1.15). Catalysed by glutamate decarboxylase: GAD2 (130249008), GAD1 (130255747).
* 4-Aminobutanoate <=> Succinate semialdehyde. 4-Aminobutanoate + 2-Oxoglutarate <=> Succinate semialdehyde + L-Glutamate (R01648, EC 2.6.1.19). Catalysed by 4-aminobutyrate aminotransferase / (S)-3-amino-2-methylpropionate transaminase: ABAT (130259437).
* L-Glutamate <=> L-Glutamyl-tRNA(Glu). tRNA(Glu) + L-Glutamate + ATP <=> L-Glutamyl-tRNA(Glu) + Diphosphate + AMP (R05578, EC 6.1.1.17). Catalysed by glutamyl-tRNA synthetase: EARS2 (130259199); bifunctional glutamyl/prolyl-tRNA synthetase: EPRS1 (130250513).
* 5-Aminolevulinate <=> Porphobilinogen. 2 5-Aminolevulinate <=> Porphobilinogen + 2 H2O (R00036, EC 4.2.1.24). Catalysed by porphobilinogen synthase: ALAD (130260062).
* Porphobilinogen <=> Hydroxymethylbilane. 4 Porphobilinogen + H2O <=> Hydroxymethylbilane + 4 Ammonia (R00084, EC 2.5.1.61). Catalysed by hydroxymethylbilane synthase: HMBS (130262562).
* Hydroxymethylbilane <=> Uroporphyrinogen III. Hydroxymethylbilane <=> Uroporphyrinogen III + H2O (R03165, EC 4.2.1.75). Catalysed by uroporphyrinogen-III synthase: UROS (130254922).
* Isocitrate <=> 2-Oxoglutarate. Isocitrate + NAD+ <=> 2-Oxoglutarate + CO2 + NADH + H+ (R00709, EC 1.1.1.41). Catalysed by isocitrate dehydrogenase (NAD+): IDH3B (130252106), IDH3A (130257283).
* 3-Phospho-D-glycerate <=> 3-Phosphonooxypyruvate. 3-Phospho-D-glycerate + NAD+ <=> 3-Phosphonooxypyruvate + NADH + H+ (R01513, EC 1.1.1.95). Catalysed by D-3-phosphoglycerate dehydrogenase / 2-oxoglutarate reductase: PHGDH (130256502).
* D-Ribose 5-phosphate <=> 5-Phospho-alpha-D-ribose 1-diphosphate. ATP + D-Ribose 5-phosphate <=> AMP + 5-Phospho-alpha-D-ribose 1-diphosphate (R01049, EC 2.7.6.1). Catalysed by ribose-phosphate pyrophosphokinase: PRPS1 (130253102), PRPS2 (130258866).
* L-Pipecolate <=> (S)-2,3,4,5-Tetrahydropyridine-2-carboxylate. L-Pipecolate + Oxygen <=> (S)-2,3,4,5-Tetrahydropyridine-2-carboxylate + Hydrogen peroxide (R02204, EC 1.5.3.7). Catalysed by sarcosine oxidase / L-pipecolate oxidase: PIPOX (130260715).
* L-2-Aminoadipate 6-semialdehyde <=> L-2-Aminoadipate. L-2-Aminoadipate 6-semialdehyde + NAD+ + H2O <=> L-2-Aminoadipate + NADH + H+ (R03102, EC 1.2.1.31). Catalysed by aldehyde dehydrogenase family 7 member A1: ALDH7A1.
* L-2-Aminoadipate 6-semialdehyde <=> L-2-Aminoadipate. L-2-Aminoadipate 6-semialdehyde + NADP+ + H2O <=> L-2-Aminoadipate + NADPH + H+ (R03103, EC 1.2.1.31). Catalysed by aldehyde dehydrogenase family 7 member A1: ALDH7A1.
* L-Serine <=> 5,10-Methylenetetrahydromethanopterin. L-Serine + 5,6,7,8-Tetrahydromethanopterin <=> 5,10-Methylenetetrahydromethanopterin + Glycine + H2O (R09099, EC 2.1.2.1). Catalysed by glycine hydroxymethyltransferase: SHMT1, SHMT2.
* 2-Phospho-D-glycerate <=> 3-Phospho-D-glycerate (R01518, EC 5.4.2.11). Catalysed by 2,3-bisphosphoglycerate-dependent phosphoglycerate mutase: PGAM1 (130254763); bisphosphoglycerate/phosphoglycerate mutase: BPGM (130263199).
* alpha-D-Glucose 6-phosphate <=> beta-D-Fructose 6-phosphate (R02740, EC 5.3.1.9). Catalysed by glucose-6-phosphate isomerase: GPI.
* Homogentisate <=> 4-Maleylacetoacetate. Homogentisate + Oxygen <=> 4-Maleylacetoacetate (R02519, EC 1.13.11.5). Catalysed by homogentisate 1,2-dioxygenase: HGD (130254687).
* 4-Maleylacetoacetate <=> 4-Fumarylacetoacetate (R03181, EC 5.2.1.2). Catalysed by maleylacetoacetate isomerase: GSTZ1 (130253931).
* 3-Fumarylpyruvate <=> Fumarate + Pyruvate. 3-Fumarylpyruvate + H2O <=> Fumarate + Pyruvate (R01085, EC 3.7.1.5). Catalysed by acylpyruvate hydrolase: FAHD1 (130259009).
* Gentisate aldehyde <=> 2,5-Dihydroxybenzoate. 2,5-Dihydroxybenzoate + Hydrogen peroxide <=> Gentisate aldehyde + Oxygen + H2O (R02657, EC 1.2.3.1). Catalysed by aldehyde oxidase: AOX1 (130255249).
* S-(Hydroxymethyl)glutathione <=> S-Formylglutathione. S-(Hydroxymethyl)glutathione + NAD+ <=> S-Formylglutathione + NADH + H+ (R06983, EC 1.1.1.284). Catalysed by S-(hydroxymethyl)glutathione dehydrogenase / alcohol dehydrogenase: 130252889.
* S-Formylglutathione <=> Formate. S-Formylglutathione + H2O <=> Formate + Glutathione (R00527, EC 3.1.2.12). Catalysed by S-formylglutathione hydrolase: ESD (130260467).
* 5-Methyltetrahydrofolate <=> 5,10-Methylenetetrahydrofolate. 5-Methyltetrahydrofolate + NADP+ <=> 5,10-Methylenetetrahydrofolate + NADPH + H+ (R01224, EC 1.5.1.53). Catalysed by methylenetetrahydrofolate reductase (NADPH): MTHFR (130261721).
* D-Gluconic acid <=> 6-Phospho-D-gluconate. ATP + D-Gluconic acid <=> ADP + 6-Phospho-D-gluconate (R01737, EC 2.7.1.12). Catalysed by gluconokinase: IDNK (130264766).
* Xanthine <=> Urate. Xanthine + NAD+ + H2O <=> Urate + NADH + H+ (R02103, EC 1.17.1.4). Catalysed by xanthine dehydrogenase/oxidase: XDH (130250616).
* Urate <=> 5-Hydroxyisourate. Urate + Oxygen + H2O <=> 5-Hydroxyisourate + Hydrogen peroxide (R02106, EC 1.7.3.3). Catalysed by urate oxidase: 130256092.
* Ammonia <=> L-Glutamine. ATP + L-Glutamate + Ammonia <=> ADP + Orthophosphate + L-Glutamine (R00253, EC 6.3.1.2). Catalysed by glutamine synthetase: GLUL (130256511), 130260138.
* 1,3,7-Trimethyluric acid <=> 3,6,8-Trimethylallantoin. 1,3,7-Trimethyluric acid + Oxygen + 2 H2O <=> 3,6,8-Trimethylallantoin + CO2 + Hydrogen peroxide (R07981, EC 1.7.3.3). Catalysed by urate oxidase: 130256092.
* 3'-Phosphoadenylyl sulfate <=> Adenylyl sulfate. 3'-Phosphoadenylyl sulfate + H2O <=> Adenylyl sulfate + Orthophosphate (R00508, EC 3.1.3.7). Catalysed by 3'(2'), 5'-bisphosphate nucleotidase: BPNT1 (130250521); Golgi-resident PAP phosphatase: BPNT2 (130249612).
* Sulfite <=> Sulfate. Sulfite + Oxygen + H2O <=> Sulfate + Hydrogen peroxide (R00533, EC 1.8.3.1). Catalysed by sulfite oxidase: SUOX (130265692).
* Hydrogen sulfide <=> S-Sulfanylglutathione. Hydrogen sulfide + Glutathione + Quinone <=> S-Sulfanylglutathione + Hydroquinone (R11929, EC 1.8.5.8). Catalysed by eukaryotic sulfide quinone oxidoreductase: SQOR (130257299).
* Methanethiol <=> Hydrogen sulfide. Methanethiol + Oxygen + H2O <=> Hydrogen sulfide + Formaldehyde + Hydrogen peroxide (R01851, EC 1.8.3.4). Catalysed by methanethiol oxidase: 130263229, 130263230, 130263412.
* Thiosulfate <=> Sulfite. Thiosulfate + Cyanide ion <=> Sulfite + Thiocyanate (R01931, EC 2.8.1.1). Catalysed by thiosulfate/3-mercaptopyruvate sulfurtransferase: 130248634, TST (130248636).
* Carbamoyl phosphate <=> Ammonia + CO2. 2 ATP + Ammonia + CO2 + H2O <=> 2 ADP + Orthophosphate + Carbamoyl phosphate (R00149, EC 6.3.4.16). Catalysed by carbamoyl-phosphate synthase (ammonia): CPS1 (130255623).
* D-Glucose 1-phosphate <=> UDP-glucose. UTP + D-Glucose 1-phosphate <=> Diphosphate + UDP-glucose (R00289, EC 2.7.7.9). Catalysed by UTP--glucose-1-phosphate uridylyltransferase: UGP2 (130251913).
* UDP-glucose <=> UDP-glucuronate. UDP-glucose + H2O + 2 NAD+ <=> UDP-glucuronate + 2 NADH + 2 H+ (R00286, EC 1.1.1.22). Catalysed by UDPglucose 6-dehydrogenase: UGDH (130252042).
* O-Phospho-L-serine <=> L-Serine. O-Phospho-L-serine + H2O <=> L-Serine + Orthophosphate (R00582, EC 3.1.3.3). Catalysed by phosphoserine phosphatase: PSPH (130260915).
* Ethanol <=> Acetaldehyde. Ethanol + NADP+ <=> Acetaldehyde + NADPH + H+ (R00746, EC 1.1.1.2). Catalysed by alcohol dehydrogenase (NADP+): AKR1A1 (130255962).
* Ethanol <=> Acetaldehyde. Ethanol + NAD+ <=> Acetaldehyde + NADH + H+ (R00754, EC 1.1.1.1). Catalysed by S-(hydroxymethyl)glutathione dehydrogenase / alcohol dehydrogenase: 130252889.
* D-Fructose <=> D-Fructose 1-phosphate. ATP + D-Fructose <=> ADP + D-Fructose 1-phosphate (R00866, EC 2.7.1.3). Catalysed by ketohexokinase: KHK (130251794).
* D-Fructose 1-phosphate <=> Glycerone phosphate. D-Fructose 1-phosphate <=> Glycerone phosphate + D-Glyceraldehyde (R02568, EC 4.1.2.13). Catalysed by fructose-bisphosphate aldolase, class I: ALDOC, 130265593.
* alpha-D-Glucose <=> beta-D-Glucose (R01602, EC 5.1.3.3). Catalysed by aldose 1-epimerase: GALM (130251905).
* D-Glucono-1,5-lactone <=> D-Gluconic acid. D-Glucono-1,5-lactone + H2O <=> D-Gluconic acid (R01519, EC 3.1.1.17). Catalysed by gluconolactonase: 130253019, 130253026.
* beta-D-Glucose <=> beta-D-Glucose 6-phosphate. ATP + beta-D-Glucose <=> ADP + beta-D-Glucose 6-phosphate (R01600, EC 2.7.1.1, 2.7.1.2). Catalysed by hexokinase: 130254666, 130254667, HK3 (130258611), 130261853; glucokinase: GCK (130261867).
* beta-D-Glucose <=> beta-D-Glucose 6-phosphate. beta-D-Glucose + ADP <=> beta-D-Glucose 6-phosphate + AMP (R09086, EC 2.7.1.147). Catalysed by ADP-dependent glucokinase: ADPGK (130257584).
* alpha-D-Glucose <=> alpha-D-Glucose 6-phosphate. ATP + alpha-D-Glucose <=> ADP + alpha-D-Glucose 6-phosphate (R01786, EC 2.7.1.1, 2.7.1.2). Catalysed by hexokinase: 130254666, 130254667, HK3, 130261853; glucokinase: GCK.
* alpha-D-Glucose <=> alpha-D-Glucose 6-phosphate. alpha-D-Glucose + ADP <=> alpha-D-Glucose 6-phosphate + AMP (R09085, EC 2.7.1.147). Catalysed by ADP-dependent glucokinase: ADPGK.
* D-Glucose 1-phosphate <=> alpha-D-Glucose 6-phosphate (R00959, EC 5.4.2.2). Catalysed by phosphoglucomutase: 130266801; phosphoglucomutase / phosphopentomutase: PGM2 (130252316).
* Butanoyl-CoA <=> Crotonoyl-CoA. Butanoyl-CoA + FAD <=> FADH2 + Crotonoyl-CoA (R01175, EC 1.3.8.1). Catalysed by butyryl-CoA dehydrogenase: ACADS (130259833).
* Benzoyl phosphate <=> Benzoate. Benzoyl phosphate + H2O <=> Benzoate + Orthophosphate (R01421, EC 3.6.1.7). Catalysed by acylphosphatase: ACYP2 (130250690), ACYP1 (130266847).
* Pyridoxal <=> 4-Pyridoxate. Pyridoxal + Oxygen + H2O <=> 4-Pyridoxate + Hydrogen peroxide (R01709, EC 1.2.3.1). Catalysed by aldehyde oxidase: AOX1.
* Pyridoxamine <=> Pyridoxal. Pyridoxamine + H2O + Oxygen <=> Pyridoxal + Ammonia + Hydrogen peroxide (R01710, EC 1.4.3.5). Catalysed by pyridoxamine 5'-phosphate oxidase: PNPO (130264247).
* Pyridoxine <=> Pyridoxal. Pyridoxine + Oxygen <=> Pyridoxal + Hydrogen peroxide (R01711, EC 1.4.3.5). Catalysed by pyridoxamine 5'-phosphate oxidase: PNPO.
* L-Threonine <=> Glycine. L-Threonine <=> Glycine + Acetaldehyde (R00751, EC 4.1.2.48). Catalysed by threonine aldolase: 130260644.
* (S)-Lactate <=> Pyruvate. (S)-Lactate + NAD+ <=> Pyruvate + NADH + H+ (R00703, EC 1.1.1.27). Catalysed by L-lactate dehydrogenase: 130253910, LDHB (130264031).
* epsilon-Caprolactone <=> 6-Hydroxyhexanoic acid. epsilon-Caprolactone + H2O <=> 6-Hydroxyhexanoic acid (R03751, EC 3.1.1.17). Catalysed by gluconolactonase: 130253019, 130253026.
* 6-Hydroxyhexanoic acid <=> Adipate semialdehyde. 6-Hydroxyhexanoic acid + NADP+ <=> Adipate semialdehyde + NADPH + H+ (R05231, EC 1.1.1.2). Catalysed by alcohol dehydrogenase (NADP+): AKR1A1.
* 3-Hydroxy-3-(4-methylpent-3-en-1-yl)glutaryl-CoA <=> 7-Methyl-3-oxo-6-octenoyl-CoA. 3-Hydroxy-3-(4-methylpent-3-en-1-yl)glutaryl-CoA <=> 7-Methyl-3-oxo-6-octenoyl-CoA + Acetate (R08090, EC 4.1.3.4). Catalysed by hydroxymethylglutaryl-CoA lyase: HMGCLL1 (130251470), HMGCL (130262148).
* 3-Hydroxy-5-methylhex-4-enoyl-CoA <=> 5-Methyl-3-oxo-4-hexenoyl-CoA. 3-Hydroxy-5-methylhex-4-enoyl-CoA + NAD+ <=> 5-Methyl-3-oxo-4-hexenoyl-CoA + NADH + H+ (R08094, EC 1.1.1.35). Catalysed by 3-hydroxyacyl-CoA dehydrogenase: HADH.
* O-Phospho-L-serine <=> 3-Phosphonooxypyruvate. O-Phospho-L-serine + 2-Oxoglutarate <=> 3-Phosphonooxypyruvate + L-Glutamate (R04173, EC 2.6.1.52). Catalysed by phosphoserine aminotransferase: PSAT1 (130264856).
* Chloroacetaldehyde <=> Chloroacetic acid. Chloroacetaldehyde + NAD+ + H2O <=> Chloroacetic acid + NADH + H+ (R05286, EC 1.2.1.3). Catalysed by aldehyde dehydrogenase (NAD+): ALDH2, 130260329, 130260800, 130260801.
* trans-3-Chloro-2-propene-1-ol <=> trans-3-Chloroallyl aldehyde. trans-3-Chloro-2-propene-1-ol + NAD+ <=> trans-3-Chloroallyl aldehyde + NADH + H+ (R05233, EC 1.1.1.1). Catalysed by S-(hydroxymethyl)glutathione dehydrogenase / alcohol dehydrogenase: 130252889.
* trans-3-Chloroallyl aldehyde <=> trans-3-Chloroacrylic acid. trans-3-Chloroallyl aldehyde + H2O <=> trans-3-Chloroacrylic acid + 2 H+ (R05237, EC 1.2.1.3). Catalysed by aldehyde dehydrogenase (NAD+): ALDH2, 130260329, 130260800, 130260801.
* cis-3-Chloro-2-propene-1-ol <=> cis-3-Chloroallyl aldehyde. cis-3-Chloro-2-propene-1-ol + NAD+ <=> cis-3-Chloroallyl aldehyde + NADH + H+ (R05234, EC 1.1.1.1). Catalysed by S-(hydroxymethyl)glutathione dehydrogenase / alcohol dehydrogenase: 130252889.
* cis-3-Chloroallyl aldehyde <=> cis-3-Chloroacrylic acid. cis-3-Chloroallyl aldehyde + H2O <=> cis-3-Chloroacrylic acid + 2 H+ (R05238, EC 1.2.1.3). Catalysed by aldehyde dehydrogenase (NAD+): ALDH2, 130260329, 130260800, 130260801.
* Phenylacetaldehyde <=> Phenylacetic acid. Phenylacetaldehyde + NAD+ + H2O <=> Phenylacetic acid + NADH + H+ (R02536, EC 1.2.1.5). Catalysed by aldehyde dehydrogenase (NAD(P)+): 130254514, 130254515.
* Phenylacetaldehyde <=> Phenylacetic acid. Phenylacetaldehyde + NADP+ + H2O <=> Phenylacetic acid + NADPH + H+ (R02537, EC 1.2.1.5). Catalysed by aldehyde dehydrogenase (NAD(P)+): 130254514, 130254515.
* 1-Hydroxymethylnaphthalene <=> 1-Naphthaldehyde. 1-Hydroxymethylnaphthalene + NAD+ <=> 1-Naphthaldehyde + NADH + H+ (R06917, EC 1.1.1.1). Catalysed by S-(hydroxymethyl)glutathione dehydrogenase / alcohol dehydrogenase: 130252889.
* (2-Naphthyl)methanol <=> 2-Naphthaldehyde. (2-Naphthyl)methanol + NAD+ <=> 2-Naphthaldehyde + NADH + H+ (R06927, EC 1.1.1.1). Catalysed by S-(hydroxymethyl)glutathione dehydrogenase / alcohol dehydrogenase: 130252889.
* 2,4-Diamino-6-nitrotoluene <=> 4-Acetamido-2-amino-6-nitrotoluene. 2,4-Diamino-6-nitrotoluene + Acetyl-CoA <=> 4-Acetamido-2-amino-6-nitrotoluene + CoA (R08036, EC 2.3.1.5). Catalysed by arylamine N-acetyltransferase: 130257723, 130257724, 130257725.
* Citronellyl-CoA <=> Geranoyl-CoA. Citronellyl-CoA + Acceptor <=> Geranoyl-CoA + Reduced acceptor (R08089, EC 1.3.99.-). Catalysed by citronellyl-CoA dehydrogenase: 130249123.

[Other genes on the map]
* AMACR (130264805): alpha-methylacyl-CoA racemase [K01796; EC 5.1.99.4]
* PDHX (130253661): dihydrolipoamide dehydrogenase-binding protein of pyruvate dehydrogenase complex [K13997]

[Modules complete in this genome]
* Pentose phosphate pathway (Pentose phosphate cycle) (M00004)
* Pentose phosphate pathway, oxidative phase, glucose-6P => ribulose-5P (M00006)
* Pentose phosphate pathway, non-oxidative phase, fructose-6P => ribose-5P (M00007)
